Gut microbiome atlas model msp_1456c: Arginine and proline metabolism
Organism: Porphyromonas endodontalis (metagenomic species pangenome msp_1456c)
7 reactions.
The model file names no subsystems; reactions are grouped by the subsystem or pathway that their identifiers have in BiGG, VMH, KEGG or MetaCyc, so a group may be only a fragment of its pathway.

reaction | equation | compartment | EC | gene rule | PMID
rxn00405: L-Arginine carboxy-lyase | L-Arginine + H+ → CO2 + Agmatine | cytosol | 4.1.1.19 | - | -
rxn01029: Agmatine iminohydrolase | H2O + Agmatine → NH3 + N-Carbamoylputrescine | cytosol | 3.5.3.12 | - | -
rxn00853: N-Carbamoylputrescine amidohydrolase | H2O + 2 H+ + N-Carbamoylputrescine → CO2 + NH3 + Putrescine | cytosol | 3.5.1.53 | - | -
rxn00856: putrescine:2-oxoglutarate aminotransferase | 2-Oxoglutarate + Putrescine ⇌ L-Glutamate + 4-Aminobutanal | cytosol | 2.6.1.29, 2.6.1.82 | - | -
rxn00467: L-Ornithine:2-oxo-acid aminotransferase | 2-Oxoglutarate + Ornithine ⇌ L-Glutamate + L-Glutamate5-semialdehyde | cytosol | 2.6.1.13 | - | -
rxn01851: 4-aminobutanal:NAD+ 1-oxidoreductase | H2O + NAD + 4-Aminobutanal → NADH + 2 H+ + GABA | cytosol | 1.2.1.19, 1.2.1.3 | - | -
rxn01464: alpha-Aminobutyryl histidine hydrolase | H2O + Homocarnosine ⇌ L-Histidine + GABA | cytosol | 3.4.13.3 | - | -